One subsystem of 438033.10 (emmamglass/ProbioticsAndWomensHealth), a genome-scale metabolic model of Ruminococcus gauvreauii: 3 reactions and 3 genes.
The model file names no subsystems; reactions are grouped by the subsystem or pathway that their identifiers have in BiGG, VMH, KEGG or MetaCyc, so a group may be only a fragment of its pathway.
The model names genes by KEGG entries, such as bacc:BRDCF_p905. These are probably homologs, not this organism's own genes.

1. Udp-2,3-Bis(3-Hydroxytetradecanoyl)Glucosamine:2,3-Bis-(3-Hydroxytetradecanoyl)-Alpha-D-Glucosaminyl-1-Phosphate 2,3-Bis(3-Hydroxytetradecanoyl)-Glucosaminyltransferase, EC 2.4.1.182
   UDP-2,3-bis(3-hydroxytetradecanoyl)glucosamine + Lipid X <-> Lipid A disaccharide + UDP  (cytosol)
   Genes: bacc:BRDCF_p905

2. Endotoxin Synthesis (myristoyl transferase), EC 2.3.1.-
   kdo2-lipid a + ACP <-> Lauroyl-KDO2-lipid IV(A) + Myristoyl-ACP  (cytosol)
   Genes: btrh:F543_17070

3. (3R)-3-Hydroxymyristoyl-[Acyl-Carrier Protein]:Udp-3-O-[(3R)-3-Hydroxymyristoyl]-Alpha-D-Glucosamine N-Acetyltransferase, EC 2.3.1.191
   UDP-2,3-bis(3-hydroxytetradecanoyl)glucosamine + ACP <-> UDP-3-O-(beta-hydroxymyristoyl)-D-glucosamine + HMA  (cytosol)
   Genes: cst:CLOST_2338

Genes: bacc:BRDCF_p905, btrh:F543_17070, cst:CLOST_2338

Subsystem: Lipopolysaccharide biosynthesis